Lipids in an organism or community that the file does not name
Subsystem of iBova (maureencarey/paradigm), a genome-scale metabolic model of an organism or community that the file does not name. It holds 10 reactions.
The model file names no subsystems; reactions are grouped by the subsystem or pathway that their identifiers have in BiGG, VMH, KEGG or MetaCyc, so a group may be only a fragment of its pathway.

1. Cardiolipin synthase
   0.02 Phosphatidylglycerol B subtils => 0.01 Cardiolipin B subtilis + Glycerol  (cytoplasm)

2. Fatty acid  CoA ligase  Iso C140
   ATP + CoA + Fatty acid (Iso-C14:0) => AMP + Iso C140 CoA + Diphosphate  (cytoplasm)

3. Fatty acid  CoA ligase  anteiso C150
   ATP + CoA + Fatty acid (Anteiso-C15:0) => AMP + Anteiso C150 CoA + Diphosphate  (cytoplasm)

4. Fatty acid  CoA ligase  Iso C160
   ATP + CoA + Fatty acid (iso-C16:0) => AMP + Iso C160 CoA + Diphosphate  (cytoplasm)

5. Fatty acid  CoA ligase  Iso C170
   ATP + CoA + Fatty acid (Iso-C17:0) => AMP + Iso C170 CoA + Diphosphate  (cytoplasm)

6. Fatty acid  CoA ligase  anteiso C170
   ATP + CoA + Fatty acid (Anteiso-C17:0) => AMP + Anteiso C170 CoA + Diphosphate  (cytoplasm)

7. Fatty acid  CoA ligase  anteiso C171
   ATP + CoA + Fatty acid (Anteiso-C17:1) => AMP + Anteiso C171 CoA + Diphosphate  (cytoplasm)

8. Fatty acid  CoA ligase  Iso C161
   ATP + CoA + Fatty acid (Iso-C16:1) => AMP + Iso C161 CoA + Diphosphate  (cytoplasm)

9. Fatty acid  CoA ligase  Iso C150
   ATP + CoA + Fatty acid (Iso-C15:0) => AMP + Iso C150 CoA + Diphosphate  (cytoplasm)

10. Fatty acid  CoA ligase  Iso C171
   ATP + CoA + Fatty acid (Iso-C17:1) => AMP + Iso C171 CoA + Diphosphate  (cytoplasm)